# Degradation of aromatic compounds - Pseudosulfitobacter sp. DSM 107133
KEGG pathway psdm01220
Organism: Pseudosulfitobacter sp. DSM 107133
The steps and any description are KEGG's general ones. This genome's genes are matched to them by orthology.
Only part of this genome's gene assignments is listed here.
Class: Pathway map

Microorganisms are known to be capable of degrading diverse chemical substances including man-made chemicals in the environment that are mostly aromatic compounds. This diagram illustrates combination patterns of reaction modules for biodegradation of aromatic compounds, consisting of three main types of ring dihydroxylation modules, followed by meta- or ortho-cleavage modules, together with an optional preprocessing module for converting methyl group to carboxyl group on the aromatic ring.

## Reactions
Catechol => 2-Hydroxymuconate semialdehyde. Catechol + Oxygen <=> 2-Hydroxymuconate semialdehyde (R00816, EC 1.13.11.2). Catalysed by catechol 2,3-dioxygenase: catE (DSM107133_00397).
4-Methylcatechol => 2-Hydroxy-5-methyl-cis,cis-muconic semialdehyde. 4-Methylcatechol + Oxygen <=> 2-Hydroxy-5-methyl-cis,cis-muconic semialdehyde (R05295, EC 1.13.11.2). Catalysed by catechol 2,3-dioxygenase: catE.
trans-3-Hydroxycinnamate => trans-2,3-Dihydroxycinnamate. trans-3-Hydroxycinnamate + Oxygen + NADH + H+ <=> trans-2,3-Dihydroxycinnamate + H2O + NAD+ (R06787, EC 1.14.13.127). Catalysed by 3-(3-hydroxy-phenyl)propionate hydroxylase: otcC (DSM107133_03204).
2,3-Dihydroxytoluene => 2-Hydroxy-6-keto-2,4-heptadienoate. 2,3-Dihydroxytoluene + Oxygen <=> 2-Hydroxy-6-keto-2,4-heptadienoate (R04089, EC 1.13.11.2). Catalysed by catechol 2,3-dioxygenase: catE.
epsilon-Caprolactone => 6-Hydroxyhexanoic acid. epsilon-Caprolactone + H2O <=> 6-Hydroxyhexanoic acid (R03751, EC 3.1.1.17). Catalysed by gluconolactonase: gnl (DSM107133_04951).
3-Vinylcatechol => 2-Hydroxy-6-oxoocta-2,4,7-trienoate. 3-Vinylcatechol + Oxygen <=> 2-Hydroxy-6-oxoocta-2,4,7-trienoate (R05404, EC 1.13.11.2). Catalysed by catechol 2,3-dioxygenase: catE.
3-(3-Hydroxyphenyl)propanoic acid => 3-(2,3-Dihydroxyphenyl)propanoate. 3-(3-Hydroxyphenyl)propanoic acid + Oxygen + NADH + H+ <=> 3-(2,3-Dihydroxyphenyl)propanoate + H2O + NAD+ (R06786, EC 1.14.13.127). Catalysed by 3-(3-hydroxy-phenyl)propionate hydroxylase: otcC.
1-Hydroxymethylnaphthalene => 1-Naphthaldehyde. 1-Hydroxymethylnaphthalene + NAD+ <=> 1-Naphthaldehyde + NADH + H+ (R06917, EC 1.1.1.1). Catalysed by S-(hydroxymethyl)glutathione dehydrogenase / alcohol dehydrogenase: flhA_1 (DSM107133_00969).
(2-Naphthyl)methanol => 2-Naphthaldehyde. (2-Naphthyl)methanol + NAD+ <=> 2-Naphthaldehyde + NADH + H+ (R06927, EC 1.1.1.1). Catalysed by S-(hydroxymethyl)glutathione dehydrogenase / alcohol dehydrogenase: flhA_1.
